Thiamine metabolism in Prevotella sp. CAG:1320 (metagenomic species pangenome msp_1045)
Subsystem of Gut microbiome atlas model msp_1045, a genome-scale metabolic model of Prevotella sp. CAG:1320 (metagenomic species pangenome msp_1045). It holds 9 reactions.
The model file names no subsystems; reactions are grouped by the subsystem or pathway that their identifiers have in BiGG, VMH, KEGG or MetaCyc, so a group may be only a fragment of its pathway.

1. ATP:4-amino-5-hydroxymethyl-2-methylpyrimidine 5-phosphotransferase (rxn02484), EC 2.7.1.49
   ATP + Toxopyrimidine -> ADP + 4-Amino-5-phosphomethyl-2-methylpyrimidine  (cytosol)

2. ATP:4-amino-2-methyl-5-phosphomethylpyrimidine phosphotransferase (rxn03108), EC 2.7.4.7
   ATP + 4-Amino-5-phosphomethyl-2-methylpyrimidine <-> ADP + 4-Amino-2-methyl-5-diphosphomethylpyrimidine  (cytosol)

3. 2-Methyl-4-amino-5-hydroxymethylpyrimidine-diphosphate:4-methyl-5- (rxn02305), EC 2.5.1.3
   H+ + 4-Methyl-5--2-phosphoethyl-thiazole + 4-Amino-2-methyl-5-diphosphomethylpyrimidine <-> PPi + Thiamine phosphate  (cytosol)

4. ATP:thiamin-phosphate phosphotransferase (rxn00438), EC 2.7.4.16
   ATP + Thiamine phosphate <-> ADP + TPP  (cytosol)

5. Thiamin diphosphate phosphohydrolase (rxn00436), EC 3.6.1.15
   H2O + TPP -> Phosphate + H+ + Thiamine phosphate  (cytosol)

6. thiamin phosphatase, extracellular (rxn01539), EC 3.1.3.-, 3.1.3.2
   H2O + Thiamine phosphate -> Phosphate + H+ + Thiamin  (cytosol)

7. ATP:thiamin pyrophosphotransferase (rxn00440), EC 2.7.6.2
   ATP + Thiamin -> AMP + TPP  (cytosol)

8. ATP:thiamin pyrophosphotransferase (rxn00437), EC 2.7.4.15, 2.7.6.2
   ATP + TPP <-> ADP + Thiamin triphosphate  (cytosol)

9. 1-Deoxy-D-xylulose-5-phosphate pyruvate-lyase (carboxylating) (rxn03909), EC 2.2.1.7
   Pyruvate + H+ + Glyceraldehyde3-phosphate -> CO2 + 1-deoxy-D-xylulose5-phosphate  (cytosol)